One subsystem of EMBL GEMs Weissella koreensis KACC 15510, a genome-scale metabolic model of Weissella koreensis KACC 15510: 59 reactions and 46 genes.
The model file names no subsystems; reactions are grouped by the subsystem or pathway that their identifiers have in BiGG, VMH, KEGG or MetaCyc, so a group may be only a fragment of its pathway.

reaction | equation | compartment | EC | gene rule | PMID
2 Phosphoglycolate transport inout via proton symport | H+ [extracellular space] + 2-Phosphoglycolate [extracellular space] ⇌ 2-Phosphoglycolate [cytosol] + H+ [cytosol] | several | - | - | -
L arabinitol transport via passive diffusion | L Arabinitol [extracellular space] ⇌ L Arabinitol [cytosol] | several | - | - | -
Calcium efflux  via ABC system | ATP [cytosol] + Calcium [cytosol] + H2O [cytosol] → ADP [cytosol] + H+ [cytosol] + Phosphate [cytosol] + Calcium [extracellular space] | several | 3.6.3, 3.6.3.8 | WKK_RS05045 [WP_013989670_1] | -
Cadmium transport out via ABC system | ATP [cytosol] + Cadmium [cytosol] + H2O [cytosol] → ADP [cytosol] + H+ [cytosol] + Phosphate [cytosol] + Cadmium [extracellular space] | several | 3.6.3.46 | WKK_RS00050 [WP_013989052_1] | -
Cadminum transport out via antiport | Cadmium [cytosol] + H+ [extracellular space] + Potassium [extracellular space] → H+ [cytosol] + Potassium [cytosol] + Cadmium [extracellular space] | several | - | WKK_RS01760 [WP_013989255_1] | -
Choline transport via ABC system | ATP [cytosol] + H2O [cytosol] + Choline [extracellular space] → ADP [cytosol] + Choline [cytosol] + H+ [cytosol] + Phosphate [cytosol] | several | - | WKK_RS03120 [WP_013989423_1] and WKK_RS03125 [WP_013989424_1] | -
Cobalt transport via ABC system | ATP [cytosol] + H2O [cytosol] + Co2+ [extracellular space] → ADP [cytosol] + Co2+ [cytosol] + H+ [cytosol] + Phosphate [cytosol] | several | - | WKK_RS04335 [WP_006844889_1] and WKK_RS04330 [WP_013989584_1] and WKK_RS04340 [WP_013989585_1] | -
COAt | CoA [extracellular space] ⇌ CoA [cytosol] | several | - | - | -
Cytosine transport in via proton symport | Cytosine [extracellular space] + H+ [extracellular space] → Cytosine [cytosol] + H+ [cytosol] | several | - | WKK_RS03250 [WP_013989440_1] | -
L cystine transport via ABC system | ATP [cytosol] + H2O [cytosol] + L-Cystathionine [extracellular space] → ADP [cytosol] + L-Cystathionine [cytosol] + H+ [cytosol] + Phosphate [cytosol] | several | - | - | -
D-alanine transport via proton symport | D-Alanine [extracellular space] + H+ [extracellular space] ⇌ D-Alanine [cytosol] + H+ [cytosol] | several | - | WKK_RS03800 [WP_013989524_1] or WKK_RS04200 [WP_013989569_1] | -
Dodecanoate transport via proton symport | Dodecanoate (n-C12:0) [periplasm] + H+ [periplasm] → Dodecanoate (n-C12:0) [cytosol] + H+ [cytosol] | several | - | - | -
D-serine transport via proton symport | H+ [extracellular space] + D-Serine [extracellular space] ⇌ H+ [cytosol] + D-Serine [cytosol] | several | - | WKK_RS03800 [WP_013989524_1] or WKK_RS04200 [WP_013989569_1] | -
Iron (II) transport via ABC system | ATP [cytosol] + H2O [cytosol] + Fe2+ [extracellular space] → ADP [cytosol] + Fe2+ [cytosol] + H+ [cytosol] + Phosphate [cytosol] | several | - | ychF [WP_006846110_1] or era [WP_013989765_1] | -
Folate transport via proton simport | H+ [extracellular space] + Folate [extracellular space] ⇌ H+ [cytosol] + Folate [cytosol] | several | - | - | -
Fumarate reversible transport via symport | Fumarate [extracellular space] + H+ [extracellular space] ⇌ Fumarate [cytosol] + H+ [cytosol] | several | - | - | -
D gluconate transport via proton symport | H+ [extracellular space] + D Gluconate [extracellular space] → H+ [cytosol] + D Gluconate [cytosol] | several | - | WKK_RS06000 [WP_006845197_1] | -
D-gluconate transport via proton symport, reversible | D-Gluconate [extracellular space] + H+ [extracellular space] ⇌ D-Gluconate [cytosol] + H+ [cytosol] | several | - | WKK_RS06000 [WP_006845197_1] | -
L-glutamine transport via ABC system | ATP [cytosol] + H2O [cytosol] + L-Glutamine [extracellular space] → ADP [cytosol] + L-Glutamine [cytosol] + H+ [cytosol] + Phosphate [cytosol] | several | 3.6.3.21 | WKK_RS02130 [WP_013989304_1] and WKK_RS02135 [WP_013989305_1] and WKK_RS02140 [WP_013989306_1] and WKK_RS02145 [WP_041942384_1] | -
Glycine betaine transport via ABC system | ATP [cytosol] + H2O [cytosol] + Glycine betaine [extracellular space] → ADP [cytosol] + Glycine betaine [cytosol] + H+ [cytosol] + Phosphate [cytosol] | several | - | WKK_RS03120 [WP_013989423_1] and WKK_RS03125 [WP_013989424_1] | -
Glycine betaine transport via proton symport, reversible | Glycine betaine [extracellular space] + H+ [extracellular space] ⇌ Glycine betaine [cytosol] + H+ [cytosol] | several | - | - | -
Glycerol transport via uniport (facilitated diffusion) | Glycerol [extracellular space] → Glycerol [cytosol] | several | - | larD [WP_006845357_1] | -
Hexadecanoate transport via proton symport | H+ [periplasm] + Hexadecanoate (n-C16:0) [periplasm] → H+ [cytosol] + Hexadecanoate (n-C16:0) [cytosol] | several | - | - | -
L histidine reversible transport via proton symport | H+ [extracellular space] + L-Histidine [extracellular space] ⇌ H+ [cytosol] + L-Histidine [cytosol] | several | - | - | -
Ydroxyphenylacetate transport in via proton symporter | H+ [extracellular space] + 4-Hydroxyphenylacetate [extracellular space] ⇌ H+ [cytosol] + 4-Hydroxyphenylacetate [cytosol] | several | - | WKK_RS00140 [WP_013989069_1] | -
L isoleucine reversible transport via proton symport | H+ [extracellular space] + L-Isoleucine [extracellular space] ⇌ H+ [cytosol] + L-Isoleucine [cytosol] | several | - | brnQ [WP_013989410_1] | -
L leucine reversible transport via proton symport | H+ [extracellular space] + L-Leucine [extracellular space] ⇌ H+ [cytosol] + L-Leucine [cytosol] | several | - | brnQ [WP_013989410_1] | -
Namalate symporter | L-Malate [extracellular space] + Sodium [extracellular space] → L-Malate [cytosol] + Sodium [cytosol] | several | - | WKK_RS06755 [WP_013989858_1] | -
Maltohexaose transport via ABC system | ATP [cytosol] + H2O [cytosol] + Maltohexaose [extracellular space] → ADP [cytosol] + H+ [cytosol] + Maltohexaose [cytosol] + Phosphate [cytosol] | several | - | - | -
MAN1P transport inout via proton symport | H+ [extracellular space] + D-Mannose 1-phosphate [extracellular space] ⇌ H+ [cytosol] + D-Mannose 1-phosphate [cytosol] | several | - | - | -
MAN6P transport inout via proton symport | H+ [extracellular space] + D-Mannose 6-phosphate [extracellular space] ⇌ H+ [cytosol] + D-Mannose 6-phosphate [cytosol] | several | - | - | -
L-methionine transport via ABC system | ATP [cytosol] + H2O [cytosol] + L-Methionine [extracellular space] → ADP [cytosol] + H+ [cytosol] + L-Methionine [cytosol] + Phosphate [cytosol] | several | - | WKK_RS03205 [WP_006846077_1] and WKK_RS03210 [WP_013989433_1] and WKK_RS03215 [WP_013989434_1] | -
Magnesium transport via ABC system | ATP [cytosol] + H2O [cytosol] + Magnesium [extracellular space] → ADP [cytosol] + H+ [cytosol] + Magnesium [cytosol] + Phosphate [cytosol] | several | 3.6.3.2 | WKK_RS02970 [WP_013989404_1] | -
Magnesium transport in/out via permease (no H+) | Magnesium [extracellular space] → Magnesium [cytosol] | several | - | mgtE [WP_006845747_1] | -
Manganese transport in via proton symport | H+ [extracellular space] + Mn2+ [extracellular space] → H+ [cytosol] + Mn2+ [cytosol] | several | - | WKK_RS04590 [WP_013989617_1] | -
Sodium proton antiporter (H:NA is 2) | Sodium [cytosol] + 2 H+ [extracellular space] → 2 H+ [cytosol] + Sodium [extracellular space] | several | - | WKK_RS04070 [WP_013989554_1] | -
O-antigen unit (O5) translocase | H+ [periplasm] + Undecaprenyl diphosphate galactose-rhamnose-mannose-abequose-acetyl [cytosol] → H+ [cytosol] + Undecaprenyl diphosphate galactose-rhamnose-mannose-abequose-acetyl [periplasm] | several | - | - | -
O-antigen unit (O5) translocase | Undecaprenyl diphosphate galactose-rhamnose-mannose-abequose-acetyl [periplasm] → Undecaprenyl diphosphate galactose-rhamnose-mannose-abequose-acetyl [extracellular space] | several | - | - | -
Octadecanoate transport via proton symport | H+ [periplasm] + Octadecanoate (n-C18:0) [periplasm] → H+ [cytosol] + Octadecanoate (n-C18:0) [cytosol] | several | - | - | -
L phenylalanine reversible transport via proton symport | H+ [extracellular space] + L-Phenylalanine [extracellular space] ⇌ H+ [cytosol] + L-Phenylalanine [cytosol] | several | - | - | -
Phosphate transport via ABC system | ATP [cytosol] + H2O [cytosol] + Phosphate [extracellular space] → ADP [cytosol] + H+ [cytosol] + 2 Phosphate [cytosol] | several | 3.6.3.27 | pstB [WP_006845020_1] or (pstA [WP_006845018_1] and pstB [WP_006845020_1] and WKK_RS04965 [WP_013989658_1] and pstC [WP_013989659_1] and WP_013989660.1) | -
L-proline transport via ABC system | ATP [cytosol] + H2O [cytosol] + L-Proline [extracellular space] → ADP [cytosol] + H+ [cytosol] + Phosphate [cytosol] + L-Proline [cytosol] | several | - | WKK_RS03120 [WP_013989423_1] and WKK_RS03125 [WP_013989424_1] | -
D-ribose transport via ABC system | ATP [cytosol] + H2O [cytosol] + D-Ribose [extracellular space] → ADP [cytosol] + H+ [cytosol] + Phosphate [cytosol] + D-Ribose [cytosol] | several | 3.6.3.17 | rbsD [WP_006846051_1] and WKK_RS03075 [WP_013989418_1] | -
Riboflavin transport in via proton symport | H+ [extracellular space] + Riboflavin [extracellular space] → H+ [cytosol] + Riboflavin [cytosol] | several | - | WKK_RS03445 [WP_013989464_1] | -
L serine reversible transport via proton symport | H+ [extracellular space] + L-Serine [extracellular space] ⇌ H+ [cytosol] + L-Serine [cytosol] | several | - | WKK_RS03800 [WP_013989524_1] or WKK_RS04200 [WP_013989569_1] | -
Spermidine transport via ABC system | ATP [cytosol] + H2O [cytosol] + Spermidine [extracellular space] → ADP [cytosol] + H+ [cytosol] + Phosphate [cytosol] + Spermidine [cytosol] | several | 3.6.3.31 | WKK_RS05225 [WP_006845064_1] and WKK_RS05230 [WP_006845065_1] and WKK_RS05220 [WP_013989686_1] and WKK_RS05235 [WP_013989687_1] | -
Tartrate/succinate antiporter | Succinate [cytosol] + L-tartrate [extracellular space] ⇌ L-tartrate [cytosol] + Succinate [extracellular space] | several | - | WKK_RS00140 [WP_013989069_1] | -
L threonine reversible transport via proton symport | H+ [extracellular space] + L-Threonine [extracellular space] ⇌ H+ [cytosol] + L-Threonine [cytosol] | several | - | - | -
L tryptophan reversible transport via proton symport | H+ [extracellular space] + L-Tryptophan [extracellular space] ⇌ H+ [cytosol] + L-Tryptophan [cytosol] | several | - | - | -
Tetradecanoate transport via proton symport | H+ [periplasm] + Tetradecanoate (n-C14:0) [periplasm] → H+ [cytosol] + Tetradecanoate (n-C14:0) [cytosol] | several | - | - | -
Uracil transport in via proton symport | H+ [extracellular space] + Uracil [extracellular space] → H+ [cytosol] + Uracil [cytosol] | several | - | WKK_RS00225 [WP_006845431_1] | -
Urate permease | H+ [extracellular space] + Urate [extracellular space] ⇌ H+ [cytosol] + Urate [cytosol] | several | - | WKK_RS05130 [WP_006845046_1] | -
L valine reversible transport via proton symport | H+ [extracellular space] + L-Valine [extracellular space] ⇌ H+ [cytosol] + L-Valine [cytosol] | several | - | brnQ [WP_013989410_1] | -
Xanthine transport in via proton symport | H+ [extracellular space] + Xanthine [extracellular space] → H+ [cytosol] + Xanthine [cytosol] | several | - | WKK_RS05130 [WP_006845046_1] | -
D-xylose transport in via proton symport | H+ [extracellular space] + D-Xylose [extracellular space] → H+ [cytosol] + D-Xylose [cytosol] | several | - | WKK_RS04535 [WP_006844932_1] | -
Copper transport via ABC system | ATP [cytosol] + H2O [cytosol] + Cu2+ [extracellular space] → ADP [cytosol] + Cu2+ [cytosol] + H+ [cytosol] + Phosphate [cytosol] | several | 3.6.3.4 | - | -
Copper export via ATPase | ATP [cytosol] + Cu2+ [cytosol] + H2O [cytosol] → ADP [cytosol] + H+ [cytosol] + Phosphate [cytosol] + Cu2+ [extracellular space] | several | 3.6.3.4 | WKK_RS06925 [WP_004909401_1] or WKK_RS00230 [WP_013989082_1] | -
Zinc transport out via antiport | Zinc [cytosol] + H+ [extracellular space] + Potassium [extracellular space] → H+ [cytosol] + Potassium [cytosol] + Zinc [extracellular space] | several | - | WKK_RS01760 [WP_013989255_1] | -
Zinc transport via ABC system | ATP [cytosol] + H2O [cytosol] + Zinc [extracellular space] → ADP [cytosol] + H+ [cytosol] + Phosphate [cytosol] + Zinc [cytosol] | several | 3.6.3.5 | - | -

Subsystem: Transport